Pathway: Glycerolipid metabolism - Micromonospora sp. L5
KEGG pathway mil00561
Organism: Micromonospora sp. L5 (Prokaryotes > Bacteria > Actinomycetota > Micromonospora)
Projected from a reference pathway through KEGG orthologs, so not all of it need apply to this organism.
Class: Metabolism > Lipid metabolism

[Reactions]
1-Acyl-sn-glycerol 3-phosphate => Phosphatidate. Phosphatidate + CoA <=> 1-Acyl-sn-glycerol 3-phosphate + Acyl-CoA (R02241, EC 2.3.1.51). Catalysed by 1-acyl-sn-glycerol-3-phosphate acyltransferase: ML5_1582, ML5_3403, ML5_3764.
sn-Glycerol 3-phosphate => Glycerol. sn-Glycerol 3-phosphate + H2O <=> Glycerol + Orthophosphate (R00841, EC 3.1.3.21). Catalysed by glycerol-1-phosphatase: ML5_6066.
Glycerol => sn-Glycerol 3-phosphate. ATP + Glycerol <=> ADP + sn-Glycerol 3-phosphate (R00847, EC 2.7.1.30). Catalysed by glycerol kinase: ML5_3021.
1,2-Diacyl-sn-glycerol => Phosphatidate. ATP + 1,2-Diacyl-sn-glycerol <=> ADP + Phosphatidate (R02240, EC 2.7.1.107). Catalysed by diacylglycerol kinase (ATP): ML5_5422.
1,2-Diacyl-sn-glycerol => 3-D-Glucosyl-1,2-diacylglycerol. UDP-glucose + 1,2-Diacyl-sn-glycerol <=> UDP + 3-D-Glucosyl-1,2-diacylglycerol (R02689, EC 2.4.1.315). Catalysed by processive 1,2-diacylglycerol beta-glucosyltransferase: ML5_4998.
3-D-Glucosyl-1,2-diacylglycerol => Diglucosyldiacylglycerol. 3-D-Glucosyl-1,2-diacylglycerol + UDP-glucose <=> Diglucosyldiacylglycerol + UDP (R04377, EC 2.4.1.315). Catalysed by processive 1,2-diacylglycerol beta-glucosyltransferase: ML5_4998.
Digalactosyl-diacylglycerol => 1,2-Diacyl-3-beta-D-galactosyl-sn-glycerol. Digalactosyl-diacylglycerol + H2O <=> 1,2-Diacyl-3-beta-D-galactosyl-sn-glycerol + D-Galactose (R04470, EC 3.2.1.22). Catalysed by alpha-galactosidase: ML5_1971.
D-Glyceraldehyde <=> D-Glycerate. D-Glyceraldehyde + NAD+ + H2O <=> D-Glycerate + NADH + H+ (R01752, EC 1.2.1.3). Catalysed by aldehyde dehydrogenase (NAD+): ML5_1047, ML5_2391.
D-Glycerate => 2-Phospho-D-glycerate. D-Glycerate + ATP <=> 2-Phospho-D-glycerate + ADP (R08572, EC 2.7.1.165). Catalysed by glycerate 2-kinase: ML5_3725.
Glycerol <=> D-Glyceraldehyde. Glycerol + NADP+ <=> D-Glyceraldehyde + NADPH + H+ (R01041, EC 1.1.1.2). Catalysed by alcohol dehydrogenase (NADP+): ML5_2666.
Acyl-[acyl-carrier protein] => Acyl phosphate. Acyl-[acyl-carrier protein] + Orthophosphate <=> Acyl phosphate + Acyl-carrier protein (R12240, EC 2.3.1.274). Catalysed by phosphate acyltransferase: ML5_1605.

[Other genes on the map]
ML5_4718: Ricin
